A KEGG organism pathway
Organism: Pseudomonas monteilii SB3101 (Prokaryotes > Bacteria > other Gammaproteobacteria > Pseudomonas)
Genes are placed on KEGG's reference pathway by orthology. The organism may not use every step.

[Reaction sequence 1]
(1) Catechol => cis,cis-Muconate. Catechol + Oxygen <=> cis,cis-Muconate (R00817, EC 1.13.11.1). Catalysed by catechol 1,2-dioxygenase: X970_12795, X970_14930.
(2) cis,cis-Muconate <=> (S)-5-Oxo-2,5-dihydrofuran-2-acetate (R06989, EC 5.5.1.1). Catalysed by muconate cycloisomerase: X970_14940.
(3) (S)-5-Oxo-2,5-dihydrofuran-2-acetate <=> 2-Oxo-2,3-dihydrofuran-5-acetate (R06990, EC 5.3.3.4). Catalysed by muconolactone D-isomerase: X970_14935.
(4) 2-Oxo-2,3-dihydrofuran-5-acetate => 3-Oxoadipate. 2-Oxo-2,3-dihydrofuran-5-acetate + H2O <=> 3-Oxoadipate (R02991, EC 3.1.1.24). Catalysed by 3-oxoadipate enol-lactonase: X970_20670.

[Reaction sequence 2]
(1) Benzene => cis-1,2-Dihydrobenzene-1,2-diol. Benzene + Oxygen + NADH + H+ <=> cis-1,2-Dihydrobenzene-1,2-diol + NAD+ (R03543, EC 1.14.12.3). Catalysed by benzene/toluene/chlorobenzene dioxygenase subunit alpha: X970_10585; benzene/toluene/chlorobenzene dioxygenase subunit beta: X970_10590; benzene/toluene/chlorobenzene dioxygenase ferredoxin component: X970_10595; benzene/toluene/chlorobenzene dioxygenase ferredoxin reductase component: X970_10600.
(2) cis-1,2-Dihydrobenzene-1,2-diol => Catechol. cis-1,2-Dihydrobenzene-1,2-diol + NAD+ <=> Catechol + NADH + H+ (R00812, EC 1.3.1.19). Catalysed by cis-1,2-dihydrobenzene-1,2-diol/chlorobenzene dihydrodiol dehydrogenase: X970_10605.
(3) New starting compound: Toluene => Toluene-cis-dihydrodiol. Toluene + Oxygen + NADH + H+ <=> Toluene-cis-dihydrodiol + NAD+ (R03559, EC 1.14.12.11). Catalysed by benzene/toluene/chlorobenzene dioxygenase subunit alpha: X970_10585; benzene/toluene/chlorobenzene dioxygenase subunit beta: X970_10590; benzene/toluene/chlorobenzene dioxygenase ferredoxin component: X970_10595; benzene/toluene/chlorobenzene dioxygenase ferredoxin reductase component: X970_10600.
(4) Toluene-cis-dihydrodiol => 2,3-Dihydroxytoluene. Toluene-cis-dihydrodiol + NAD+ <=> 2,3-Dihydroxytoluene + NADH + H+ (R04088, EC 1.3.1.19). Catalysed by cis-1,2-dihydrobenzene-1,2-diol/chlorobenzene dihydrodiol dehydrogenase: X970_10605.

[Further reactions]
- Cyclohexane-1-carboxylate => trans-4-Hydroxycyclohexanecarboxylate. Cyclohexane-1-carboxylate + 2 Reduced ferredoxin + Oxygen + 2 H+ <=> trans-4-Hydroxycyclohexanecarboxylate + 2 Oxidized ferredoxin + H2O (R13327, EC 1.14.15.40). Catalysed by ferredoxin, 2Fe-2S: X970_02785.
- 2-Hydroxy-2,4-pentadienoate => 4-Hydroxy-2-oxopentanoate. 2-Hydroxy-2,4-pentadienoate + H2O <=> 4-Hydroxy-2-oxopentanoate (R02601, EC 4.2.1.80). Catalysed by 2-keto-4-pentenoate hydratase: X970_10540, X970_10615.
- 4-Hydroxy-2-oxopentanoate => Acetaldehyde + Pyruvate. Acetaldehyde + Pyruvate <=> 4-Hydroxy-2-oxopentanoate (R00750, EC 4.1.3.39). Catalysed by 4-hydroxy 2-oxovalerate aldolase: X970_10550, X970_10625.
- Acetaldehyde <=> Acetyl-CoA. Acetaldehyde + CoA + NAD+ <=> Acetyl-CoA + NADH + H+ (R00228, EC 1.2.1.10). Catalysed by acetaldehyde dehydrogenase: X970_10545, X970_10620.
- 2-Hydroxymuconate <=> gamma-Oxalocrotonate (R03966, EC 5.3.2.6). Catalysed by 4-oxalocrotonate tautomerase: X970_14655.
- 3-Oxoadipyl-CoA => Succinyl-CoA + Acetyl-CoA. Succinyl-CoA + Acetyl-CoA <=> CoA + 3-Oxoadipyl-CoA (R00829, EC 2.3.1.16, 2.3.1.174). Catalysed by acetyl-CoA acyltransferase: fadA (X970_06545); 3-oxoadipyl-CoA thiolase: X970_12435, X970_20685.
- 3,4-Dihydroxybenzoate => 3-Carboxy-cis,cis-muconate. 3,4-Dihydroxybenzoate + Oxygen <=> 3-Carboxy-cis,cis-muconate (R01631, EC 1.13.11.3). Catalysed by protocatechuate 3,4-dioxygenase, alpha subunit: X970_21730; protocatechuate 3,4-dioxygenase, beta subunit: X970_21735.
- 3-Carboxy-cis,cis-muconate => 2-Carboxy-2,5-dihydro-5-oxofuran-2-acetate. 2-Carboxy-2,5-dihydro-5-oxofuran-2-acetate <=> 3-Carboxy-cis,cis-muconate (R03307, EC 5.5.1.2). Catalysed by 3-carboxy-cis,cis-muconate cycloisomerase: X970_20675.
- 2-Carboxy-2,5-dihydro-5-oxofuran-2-acetate <=> 2-Oxo-2,3-dihydrofuran-5-acetate. 2-Carboxy-2,5-dihydro-5-oxofuran-2-acetate <=> 2-Oxo-2,3-dihydrofuran-5-acetate + CO2 (R03470, EC 4.1.1.44). Catalysed by 4-carboxymuconolactone decarboxylase: X970_03000, X970_14750, X970_20665.
- 4-Hydroxybenzoate <=> 3,4-Dihydroxybenzoate. 4-Hydroxybenzoate + Oxygen + NADPH + H+ <=> 3,4-Dihydroxybenzoate + NADP+ + H2O (R01298, EC 1.14.13.2). Catalysed by p-hydroxybenzoate 3-monooxygenase: X970_14165.
- 4-Hydroxybenzoyl-CoA => 4-Hydroxybenzoate. 4-Hydroxybenzoyl-CoA + H2O <=> 4-Hydroxybenzoate + CoA (R01301, EC 3.1.2.23). Catalysed by 4-hydroxybenzoyl-CoA thioesterase: X970_19190.
- 3-Hydroxypimeloyl-CoA => 3-Oxopimeloyl-CoA. 3-Hydroxypimeloyl-CoA + NAD+ <=> 3-Oxopimeloyl-CoA + NADH + H+ (R05305, EC 1.1.1.35). Catalysed by 3-hydroxyacyl-CoA dehydrogenase / enoyl-CoA hydratase / 3-hydroxybutyryl-CoA epimerase / enoyl-CoA isomerase: fadB (X970_06540).
- 3-Oxopimeloyl-CoA => Glutaryl-CoA. 3-Oxopimeloyl-CoA + CoA <=> Glutaryl-CoA + Acetyl-CoA (R05586, EC 2.3.1.16). Catalysed by acetyl-CoA acyltransferase: fadA.
- Glutaryl-CoA => Crotonoyl-CoA. Glutaryl-CoA + Electron-transferring flavoprotein <=> Crotonoyl-CoA + Reduced electron-transferring flavoprotein + CO2 (R02488, EC 1.3.8.6). Catalysed by glutaryl-CoA dehydrogenase: X970_26470.
- Crotonoyl-CoA => (S)-3-Hydroxybutanoyl-CoA. (S)-3-Hydroxybutanoyl-CoA <=> Crotonoyl-CoA + H2O (R03026, EC 4.2.1.17). Catalysed by enoyl-CoA hydratase: X970_06955, X970_12415; 3-hydroxyacyl-CoA dehydrogenase / enoyl-CoA hydratase / 3-hydroxybutyryl-CoA epimerase / enoyl-CoA isomerase: fadB.
- (S)-3-Hydroxybutanoyl-CoA => Acetoacetyl-CoA. (S)-3-Hydroxybutanoyl-CoA + NADP+ <=> Acetoacetyl-CoA + NADPH + H+ (R01976, EC 1.1.1.157). Catalysed by 3-hydroxybutyryl-CoA dehydrogenase: X970_12425, X970_15170.
- Acetoacetyl-CoA => Acetyl-CoA. 2 Acetyl-CoA <=> CoA + Acetoacetyl-CoA (R00238, EC 2.3.1.16, 2.3.1.9). Catalysed by acetyl-CoA C-acetyltransferase: X970_01330, X970_06945, X970_15165, X970_21635; acetyl-CoA acyltransferase: fadA.
- 2,3-Dihydroxybenzoate => 3-Carboxy-2-hydroxymuconate semialdehyde. 2,3-Dihydroxybenzoate + Oxygen <=> 3-Carboxy-2-hydroxymuconate semialdehyde (R01507, EC 1.13.11.14). Catalysed by 2,3-dihydroxy-p-cumate/2,3-dihydroxybenzoate 3,4-dioxygenase: X970_10510.
- 3-Carboxy-2-hydroxymuconate semialdehyde => 2-Hydroxymuconate semialdehyde. 2-Hydroxymuconate semialdehyde + CO2 <=> 3-Carboxy-2-hydroxymuconate semialdehyde (R02763, EC 4.1.1.-). Catalysed by HCOMODA/2-hydroxy-3-carboxy-muconic semialdehyde decarboxylase: X970_10525.
- Benzoate => (1R,6S)-1,6-Dihydroxycyclohexa-2,4-diene-1-carboxylate. Benzoate + NADH + H+ + Oxygen <=> (1R,6S)-1,6-Dihydroxycyclohexa-2,4-diene-1-carboxylate + NAD+ (R05621, EC 1.14.12.10). Catalysed by benzoate/toluate 1,2-dioxygenase subunit alpha: X970_12820; benzoate/toluate 1,2-dioxygenase subunit beta: X970_12815; benzoate/toluate 1,2-dioxygenase reductase component: X970_12810.
- (1R,6S)-1,6-Dihydroxycyclohexa-2,4-diene-1-carboxylate => Catechol. (1R,6S)-1,6-Dihydroxycyclohexa-2,4-diene-1-carboxylate + NAD+ <=> Catechol + NADH + CO2 + H+ (R00813, EC 1.3.1.25). Catalysed by dihydroxycyclohexadiene carboxylate dehydrogenase: benD (X970_12805).
- Benzoate => (1R,6S)-1,6-Dihydroxycyclohexa-2,4-diene-1-carboxylate. Benzoate + NADPH + H+ + Oxygen <=> (1R,6S)-1,6-Dihydroxycyclohexa-2,4-diene-1-carboxylate + NADP+ (R05622, EC 1.14.12.10). Catalysed by benzoate/toluate 1,2-dioxygenase subunit alpha: X970_12820; benzoate/toluate 1,2-dioxygenase subunit beta: X970_12815; benzoate/toluate 1,2-dioxygenase reductase component: X970_12810.

Name of this pathway: Benzoate degradation - Pseudomonas monteilii SB3101
KEGG pathway pmot00362
Class: Metabolism > Xenobiotics biodegradation and metabolism

[Modules complete in this genome]
- Benzene/toluene degradation, benzene => catechol / toluene => 3-methylcatechol (M00547)
- Benzoate degradation, benzoate => catechol / methylbenzoate => methylcatechol (M00551)
- Catechol ortho-cleavage, catechol => 3-oxoadipate (M00568)
